Folate Metabolism in an organism or community that the file does not name
Subsystem of HeriocheirGB1 (maureencarey/paradigm), a genome-scale metabolic model of an organism or community that the file does not name. It holds 3 reactions.
The model file names no subsystems; reactions are grouped by the subsystem or pathway that their identifiers have in BiGG, VMH, KEGG or MetaCyc, so a group may be only a fragment of its pathway.

1. Dihydrofolate:NAD+ oxidoreductase Folate biosynthesis EC:1.5.1.3
   7,8-Dihydrofolate + NAD+ -> Folate + NADH  (cytoplasm)

2. Methylenetetrahydrofolate dehydrogenase (NADP), EC 1.5.1.5
   5,10-Methylenetetrahydrofolate + NADP+ <-> 5,10-Methenyltetrahydrofolate + NADPH  (cytoplasm)

3. Formimidoyltransferase cyclodeaminase reversible, EC 4.3.1.4
   5-Formiminotetrahydrofolate + 2 H+ -> 5,10-Methenyltetrahydrofolate + Ammonium  (cytoplasm)